De Novo Triacylglycerol Biosynthesis TG(16:1(9Z)/18:3(6Z,9Z,12Z)/22:6(4Z,7Z,10Z,13Z,16Z,19Z)) (SMP0089617, PW090637)

Organism: Rattus norvegicus
Category: Metabolic

Summary
A triglyceride (TG, triacylglycerol, TAG, or triacylglyceride) is an ester derived from glycerol and three fatty acids. Triglycerides are the main constituents of body fat in humans and other animals, as well as vegetable fat. They are also present in the blood to enable the bidirectional transference of adipose fat and blood glucose from the liver, and are a major component of human skin oils (Wikipedia). De novo biosynthesis of triglycerides is also known as the phosphatidic acid pathway, and it is mainly associated with the liver and adipose tissue. All membrane-localized enzymes are coloured dark green in the image. First, dihydroxyacetone phosphate (or glycerone phosphate) from glycolysis is used by the cytosolic enzyme glycerol-3-phosphate dehydrogenase [NAD(+)] to synthesize sn-glycerol 3-phosphate. Second, the mitochondrial outer membrane enzyme glycerol-3-phosphate acyltransferase esterifies an acyl-group to the sn-1 position of sn-glycerol 3-phosphate to form 1-acyl-sn-glycerol 3-phosphate (lysophosphatidic acid or LPA). The next three steps are localized to the endoplasmic reticulum membrane. The enzyme 1-acyl-sn-glycerol-3-phosphate acyltransferase converts LPA into phosphatidic acid (1,2-diacyl-sn-glycerol 3-phosphate) by esterifying an acyl-group to the sn-2 position of the glycerol backbone. Next, magnesium-dependent phosphatidate phosphatase catalyzes the conversion of phosphatidic acid into diacylglycerol. Last, the enzyme diacylglycerol O-acyltransferase synthesizes triacylglycerol from diacylglycerol and a fatty acyl-CoA.

Steps
1. NADH + Dihydroxyacetone phosphate + Hydrogen Ion => NAD + Glycerol 3-phosphate; catalysed by Glycerol-3-phosphate dehydrogenase [NAD(+)], cytoplasmic (Gpd1l)
2. Palmitoleyl-CoA + Glycerol 3-phosphate => Coenzyme A + LPA(16:1(9Z)/0:0); catalysed by Glycerol-3-phosphate acyltransferase 2, mitochondrial (Gpat2)
3. Transport: LPA(16:1(9Z)/0:0) [Mitochondrial Outer Membrane] => LPA(16:1(9Z)/0:0) [Endoplasmic Reticulum Membrane]
4. LPA(16:1(9Z)/0:0) + gamma-Linolenoyl-CoA => Coenzyme A + PA(16:1(9Z)/18:3(6Z,9Z,12Z)); catalysed by 1-acylglycerol-3-phosphate O-acyltransferase 1
5. PA(16:1(9Z)/18:3(6Z,9Z,12Z)) + Water => DG(16:1(9Z)/18:3(6Z,9Z,12Z)/0:0) + Phosphate; catalysed by Lipin 2
6. Docosahexaenoyl-CoA + DG(16:1(9Z)/18:3(6Z,9Z,12Z)/0:0) => Coenzyme A + TG(16:1(9Z)/18:3(6Z,9Z,12Z)/22:6(4Z,7Z,10Z,13Z,16Z,19Z)); catalysed by Diacylglycerol O-acyltransferase (Dgat1)

Linked pathways
Glycolysis via Dihydroxyacetone phosphate

Proteins
Glycerol-3-phosphate dehydrogenase [NAD(+)] (Gpd1l, D3ZAP9); Glycerol-3-phosphate acyltransferase 2, mitochondrial (Gpat2, D3ZI76); 1-acylglycerol-3-phosphate O-acyltransferase 1; Lipin 2; Diacylglycerol O-acyltransferase 1 (Dgat1, Q9ERM3)

Metabolites
Coenzyme A; DG(16:1(9Z)/18:3(6Z,9Z,12Z)/0:0); Dihydroxyacetone phosphate; Docosahexaenoyl-CoA; Glycerol 3-phosphate; Hydrogen Ion; LPA(16:1(9Z)/0:0); NAD; NADH; PA(16:1(9Z)/18:3(6Z,9Z,12Z)); Palmitoleyl-CoA; Phosphate; TG(16:1(9Z)/18:3(6Z,9Z,12Z)/22:6(4Z,7Z,10Z,13Z,16Z,19Z)); Water; gamma-Linolenoyl-CoA